One subsystem of CS_bin_19_pep (JianfengLiu1/Biohydrogen_GEMs_iMeta), a genome-scale metabolic model of an organism or community that the file does not name: 3 reactions and 3 genes.
The model file names no subsystems; reactions are grouped by the subsystem or pathway that their identifiers have in BiGG, VMH, KEGG or MetaCyc, so a group may be only a fragment of its pathway.

1. Glycine-cleavage complex, EC 1.4.4.2
   Glycine + H+ + Lipoylprotein S2X → S Aminomethyldihydrolipoylprotein CH6NS2X + CO2  (cytosol)
   Genes: CS_bin_19_GM001174 or CS_bin_19_GM001362

2. SERDA
   L-Serine → 2-aminoprop-2-enoate + H2O + H+  (cytosol)
   Genes: CS_bin_19_GM001150

3. APDH
   2-aminoprop-2-enoate + H2O + H+ → Ammonium + Pyruvate  (cytosol)

Genes: CS_bin_19_GM001174, CS_bin_19_GM001362, CS_bin_19_GM001150

Subsystem: Glycine, serine and threonine metabolism